One subsystem of 357544.13 (emmamglass/PATHGENN), a genome-scale metabolic model of Helicobacter pylori HPAG1: 3 reactions and 2 genes.
The model file names no subsystems; reactions are grouped by the subsystem or pathway that their identifiers have in BiGG, VMH, KEGG or MetaCyc, so a group may be only a fragment of its pathway.
Identifiers like hmr:Hipma_0927 are KEGG genes, often of other species, which seem to stand in for this genome's matching genes.

1. R07385, EC 3.1.4.4
   Plasmenylethanolamine + H2O <=> Aminoethanol + 2-Acyl-1-(1-alkenyl)-sn-glycero-3-phosphate + H+  (cytosol)
   Genes: hmr:Hipma_0927

2. Plasmanylcholine 2-acylhydrolase, EC 3.1.1.4
   1-Radyl-2-acyl-sn-glycero-3-phosphocholine + H2O <=> 1-Alkyl-sn-glycero-3-phosphocholine + Carboxylic acid + H+  (cytosol)
   Genes: hpa:HPAG1_0475

3. Plasmenylethanolamine 2-acylhydrolase, EC 3.1.1.4
   H2O + Plasmenylethanolamine <=> 1-Alkenylglycerophosphoethanolamine + Carboxylic acid + H+  (cytosol)
   Genes: hpa:HPAG1_0475

Genes: hmr:Hipma_0927, hpa:HPAG1_0475

Subsystem: Ether lipid metabolism